A KEGG organism pathway
Organism: Neorhizobium sp. NCHU2750 (Prokaryotes > Bacteria > Alphaproteobacteria > Neorhizobium)
Projected from a reference pathway through KEGG orthologs, so not all of it need apply to this organism.

Reactions
Phenol => 4-Hydroxybenzoate. 4-Hydroxybenzoate <=> Phenol + CO2 (R01238, EC 4.1.1.61). Catalysed by flavin prenyltransferase: ubiX (NCHU2750_44570).
Crotonoyl-CoA => (S)-3-Hydroxybutanoyl-CoA. (S)-3-Hydroxybutanoyl-CoA <=> Crotonoyl-CoA + H2O (R03026, EC 4.2.1.17). Catalysed by enoyl-CoA hydratase: paaF (NCHU2750_41130).
Benzamide => Benzoate. Benzamide + H2O <=> Benzoate + Ammonia (R05590, EC 3.5.1.4). Catalysed by amidase: NCHU2750_41610, NCHU2750_47050, NCHU2750_51440, NCHU2750_12060.
Gallate => 1,2,3-Trihydroxybenzene. Gallate <=> 1,2,3-Trihydroxybenzene + CO2 (R03247, EC 4.1.1.59). Catalysed by gallate decarboxylase subunit C: ubiD (NCHU2750_44560).

Name of this pathway: Aminobenzoate degradation - Neorhizobium sp. NCHU2750
KEGG pathway nen00627
Class: Metabolism > Xenobiotics biodegradation and metabolism
